One subsystem of Path2Models BMID000000141773, a genome-scale metabolic model of Leifsonia xyli subsp. xyli (strain CTCB07): 5 reactions and 7 genes.
The model assigns no subsystems; reactions are grouped by the KEGG pathway of their KEGG reaction, so a group may be only a fragment of its pathway. Arrows are two-way because the pipeline did not curate directions.

reaction | equation | compartment | EC | gene rule | PMID
R03898 | H2O + citraconate(2-) <=> D-erythro-3-methylmalate(2-) | intracellular | 4.2.1.35 | Lxx09660 or Lxx09680 | -
(2R,3S)-3-methylmalate:NAD+ oxidoreductase | NADH(2-) + CO(2) + 2-oxobutanoate <=> D-erythro-3-methylmalate(2-) + NAD(+) | intracellular | 1.1.1.85, 1.1.1.n5 | Lxx13130 | -
(R)-2-Methylmalate hydro-lyase | H2O + citraconate(2-) <=> D-citramalate(2-) | intracellular | 4.2.1.35 | Lxx09660 or Lxx09680 | -
pyruvate:pyruvate acetaldehydetransferase (decarboxylating) | H(+) + 2 pyruvate <=> CO(2) + 2-acetyllactate | intracellular | 2.2.1.6, 4.1.3.18 | Lxx13180 or Lxx13200 | -
Itaconate:CoA ligase (ADP-forming) | CoA + itaconate(2-) + ATP <=> itaconyl-CoA(5-) + ADP + phosphate | intracellular | 6.2.1.5 | Lxx19700 or Lxx19720 | -

Genes: Lxx09660, Lxx09680, Lxx13130, Lxx13180, Lxx13200, Lxx19700, Lxx19720

Subsystem: C5-Branched dibasic acid metabolism